Retinol metabolism in Ewingella americana
Subsystem of 41202.12 (emmamglass/ProbioticsAndWomensHealth), a genome-scale metabolic model of Ewingella americana. It holds 3 reactions and 7 genes.
The model file names no subsystems; reactions are grouped by the subsystem or pathway that their identifiers have in BiGG, VMH, KEGG or MetaCyc, so a group may be only a fragment of its pathway.
Identifiers like eame:GXP68_13975 are KEGG genes, often of other species, which seem to stand in for this genome's matching genes.

1. Retinol Dehydrogenase, EC 1.1.1.1, 1.1.1.105
   Retinol + NAD ⇌ Retinal + NADH + H+  (cytosol)
   Genes: eame:GXP68_13975 or btn:BTF1_14775 or reh:H16_B1699 or bui:AX768_20305 or atu:Atu5240 or bxe:Bxe_C1266

2. Retinol: Nadp+ Oxidoreductase, EC 1.1.1.-, 1.1.1.300
   NADP + Retinol ⇌ NADPH + H+ + Retinal  (cytosol)
   Genes: zal:AZF00_18140

3. rxn11894, EC 1.1.1.-
   9-cis-Retinol + NADP ⇌ 9-cis-Retinal + NADPH + H+  (cytosol)
   Genes: zal:AZF00_18140